Cardiolipin Biosynthesis CL(i-15:0/i-16:0/a-17:0/a-21:0) (SMP0570698)

Organism: Bos taurus
Category: Metabolite Pathway / Metabolic
Propagated by homology from SMP0448818

Summary:
Cardiolipin (CL) is an important component of the inner mitochondrial membrane where it constitutes about 20% of the total lipid composition. It is essential for the optimal function of numerous enzymes that are involved in mitochondrial energy metabolism (Wikipedia). Cardiolipin biosynthesis occurs mainly in the mitochondria, but there also exists an alternative synthesis route for CDP-diacylglycerol that takes place in the endoplasmic reticulum. This second route may supplement this pathway. All membrane-localized enzymes are coloured dark green in the image. First, dihydroxyacetone phosphate (or glycerone phosphate) from glycolysis is used by the cytosolic enzyme glycerol-3-phosphate dehydrogenase [NAD(+)] to synthesize sn-glycerol 3-phosphate. Second, the mitochondrial outer membrane enzyme glycerol-3-phosphate acyltransferase esterifies an acyl-group to the sn-1 position of sn-glycerol 3-phosphate to form 1-acyl-sn-glycerol 3-phosphate (lysophosphatidic acid or LPA). Third, the enzyme 1-acyl-sn-glycerol-3-phosphate acyltransferase converts LPA into phosphatidic acid (PA or 1,2-diacyl-sn-glycerol 3-phosphate) by esterifying an acyl-group to the sn-2 position of the glycerol backbone. PA is then transferred to the inner mitochondrial membrane to continue cardiolipin synthesis. Fourth, magnesium-dependent phosphatidate cytidylyltransferase catalyzes the conversion of PA into CDP-diacylglycerol. Fifth, CDP-diacylglycerol--glycerol-3-phosphate 3-phosphatidyltransferase synthesizes phosphatidylglycerophosphate (PGP). Sixth, phosphatidylglycerophosphatase and protein-tyrosine phosphatase dephosphorylates PGP to form phosphatidylglycerol (PG). Last, cardiolipin synthase catalyzes the synthesis of cardiolipin by transferring a phosphatidyl group from a second CDP-diacylglycerol to PG. It requires a divalent metal cation cofactor.

References:
PMID 16305752, PMID 16276094, PMID 19393038